One subsystem of filtered-Reactions.tbl (DriesClose/Validation-PaRMMoSaHN), a genome-scale metabolic model of an organism or community that the file does not name: 32 reactions and 3 genes.

reaction | equation | compartment | EC | gene rule | PMID
Butyryl-[acyl-carrier protein]:malonyl-CoA C-acyltransferase(decarboxylating, oxoacyl- and enoyl-reducing) | H+ + NADH + But-2-enoyl-[acyl-carrier protein] => NAD + Butyryl-ACP | cytosol | 1.3.1.9 | OCPOBL_12825 | -
butyryl-[acyl-carrier protein]:malonyl-[acyl-carrier-protein] C-acyltransferase (decarboxylating) | H+ + Butyryl-ACP + Malonyl-acyl-carrierprotein- => CO2 + ACP + 3-Oxohexanoyl-[acp] | cytosol | 2.3.1.179, 2.3.1.41 | OCPOBL_03330 or OCPOBL_12785 | -
Tetradecanoyl-[acyl-carrier protein]:malonyl-CoA C-acyltransferase(decarboxylating, oxoacyl- and enoyl-reducing) | H+ + NADH + (2E)-Tetradecenoyl-[acp] => NAD + Myristoyl-ACP | cytosol | 1.3.1.9 | OCPOBL_12825 | -
Tetradecanoyl-[acyl-carrier protein]:malonyl-[acyl-carrier-protein] C-acyltransferase (decarboxylating) | H+ + Myristoyl-ACP + Malonyl-acyl-carrierprotein- => CO2 + ACP + 3-oxohexadecanoyl-acp | cytosol | 2.3.1.179, 2.3.1.41 | OCPOBL_03330 or OCPOBL_12785 | -
Dodecanoyl-[acyl-carrier protein]:malonyl-CoA C-acyltransferase(decarboxylating, oxoacyl- and enoyl-reducing) | H+ + NADH + (2E)-Dodecenoyl-[acp] => NAD + Dodecanoyl-ACP | cytosol | 1.3.1.9 | OCPOBL_12825 | -
dodecanoyl-[acyl-carrier-protein]:malonyl-[acyl-carrier-protein] C-acyltransferase (decarboxylating) | H+ + Dodecanoyl-ACP + Malonyl-acyl-carrierprotein- => CO2 + ACP + 3-oxotetradecanoyl-acp | cytosol | 2.3.1.179, 2.3.1.41 | OCPOBL_03330 or OCPOBL_12785 | -
Octanoyl-[acyl-carrier protein]:malonyl-CoA C-acyltransferase(decarboxylating, oxoacyl- and enoyl-reducing) | H+ + NADH + (2E)-Octenoyl-[acp] => NAD + Octanoyl-ACP | cytosol | 1.3.1.9 | OCPOBL_12825 | -
Octanoyl-[acyl-carrier protein]:malonyl-[acyl-carrier-protein] C-acyltransferase (decarboxylating) | H+ + Octanoyl-ACP + Malonyl-acyl-carrierprotein- => CO2 + 3-oxodecanoyl-acp + ACP | cytosol | 2.3.1.179, 2.3.1.41 | OCPOBL_03330 or OCPOBL_12785 | -
Hexanoyl-[acyl-carrier protein]:malonyl-CoA C-acyltransferase(decarboxylating, oxoacyl- and enoyl-reducing) | H+ + NADH + (2E)-Hexenoyl-[acp] => NAD + Hexanoyl-ACP | cytosol | 1.3.1.9 | OCPOBL_12825 | -
hexanoyl-[acyl-carrier protein]:malonyl-[acyl-carrier-protein] C-acyltransferase (decarboxylating) | H+ + Hexanoyl-ACP + Malonyl-acyl-carrierprotein- => CO2 + ACP + 3-oxooctanoyl-acp | cytosol | 2.3.1.179, 2.3.1.41 | OCPOBL_03330 or OCPOBL_12785 | -
Decanoyl-[acyl-carrier protein]:malonyl-CoA C-acyltransferase(decarboxylating, oxoacyl- and enoyl-reducing) | H+ + NADH + (2E)-Decenoyl-[acp] => NAD + Decanoyl-ACP | cytosol | 1.3.1.9 | OCPOBL_12825 | -
Decanoyl-[acyl-carrier protein]:malonyl-[acyl-carrier-protein] C-acyltransferase (decarboxylating) | H+ + Decanoyl-ACP + Malonyl-acyl-carrierprotein- => CO2 + ACP + 3-oxododecanoyl-acp | cytosol | 2.3.1.179, 2.3.1.41 | OCPOBL_03330 or OCPOBL_12785 | -
Hexadecanoyl-[acyl-carrier protein]:malonyl-CoA C-acyltransferase(decarboxylating, oxoacyl- and enoyl-reducing) | H+ + NADH + (2E)-Hexadecenoyl-[acp] => NAD + hexadecanoyl-acp | cytosol | 1.3.1.9 | OCPOBL_12825 | -
acyl-[acyl-carrier-protein]:NAD+ oxidoreductase | H+ + NADH + trans-2,3-Dehydroacyl-[acyl-carrier protein] => NAD + Acyl-[acyl-carrier protein] | cytosol | 1.3.1.9 | OCPOBL_12825 | -
rxn07579 | H+ + NADH + (2E)-Octadecenoyl-[acp] => NAD + Stearoyl-[acyl-carrier protein] | cytosol | 1.3.1.9 | OCPOBL_12825 | -
3-oxoacyl-[acyl-carrier-protein] synthase (n-C12:1) | H+ + Malonyl-acyl-carrierprotein- + cis-dec-3-enoyl-[acyl-carrier protein] => CO2 + ACP + 3-oxo-cis-dodec-5-enoyl-[acyl-carrier protein] | cytosol | 2.3.1.179, 2.3.1.41 | OCPOBL_03330 | -
enoyl-[acyl-carrier-protein] reductase (NADH) (n-C12:1) | H+ + NADH + trans-3-cis-5-dodecenoyl-[acyl-carrier protein] <=> NAD + cis-dodec-5-enoyl-[acyl-carrier protein] | cytosol | 1.3.1.9 | OCPOBL_12825 | -
3-oxoacyl-[acyl-carrier-protein] synthase (n-C14:1) | H+ + Malonyl-acyl-carrierprotein- + cis-dodec-5-enoyl-[acyl-carrier protein] => CO2 + ACP + 3-oxo-cis-myristol-7-eoyl-[acyl-carrier protein] | cytosol | 2.3.1.179, 2.3.1.41 | OCPOBL_03330 | -
enoyl-[acyl-carrier-protein] reductase (NADH) (n-C14:1) | H+ + NADH + trans-3-cis-7-myristoleoyl-[acyl-carrier protein] <=> NAD + Tetradecenoyl-ACP | cytosol | 1.3.1.9 | OCPOBL_12825 | -
3-oxoacyl-[acyl-carrier-protein] synthase (n-C16:1) | H+ + Malonyl-acyl-carrierprotein- + Tetradecenoyl-ACP => CO2 + ACP + 3-oxo-cis-palm-9-eoyl-[acyl-carrier protein] | cytosol | 2.3.1.179, 2.3.1.41 | OCPOBL_03330 | -
trans hexadecenoyl-[acp] reductase | H+ + NADH + (2E)-Hexadecenoyl-[acp] => NAD + Palmitoyl-ACP | cytosol | 1.3.1.9 | OCPOBL_12825 | -
3-oxoacyl-[acyl-carrier-protein] synthase (n-C18:0) | H+ + Malonyl-acyl-carrierprotein- + Palmitoyl-ACP => CO2 + ACP + 3-Oxooctadecanoyl-[acyl-carrier protein] | cytosol | 2.3.1.179, 2.3.1.41 | OCPOBL_03330 | -
enoyl-[acyl-carrier-protein] reductase (NADH) (n-C16:1) | H+ + NADH + trans-3-cis-9-palmitoleoyl-[acyl-carrier protein] <=> NAD + Hexadecenoyl-ACP | cytosol | 1.3.1.9 | OCPOBL_12825 | -
3-oxoacyl-[acyl-carrier-protein] synthase (n-C18:1) | H+ + Malonyl-acyl-carrierprotein- + Hexadecenoyl-ACP => CO2 + ACP + 3-oxo-cis-vacc-11-enoyl-[acyl-carrier protein] | cytosol | 2.3.1.179, 2.3.1.41 | OCPOBL_03330 | -
enoyl-[acyl-carrier-protein] reductase (NADH) (n-C18:1) | H+ + NADH + trans-3-cis-11-vacceoyl-[acyl-carrier protein] <=> NAD + Octadecenoyl-ACP | cytosol | 1.3.1.9 | OCPOBL_12825 | -
b-ketoacyl synthetase (Iso-C14:0) | 12 H+ + 8 NADPH + 4 Malonyl-acyl-carrierprotein- + Iso-C6:0 ACP => 4 CO2 + 4 H2O + 8 NADP + 4 ACP + Iso-C14:0 ACP | cytosol | 2.3.1.179, 2.3.1.41 | OCPOBL_03330 | -
b-ketoacyl synthetase (Iso-C15:0) | 12 H+ + 8 NADPH + 4 Malonyl-acyl-carrierprotein- + Iso-C7:0 ACP => 4 CO2 + 4 H2O + 8 NADP + 4 ACP + iso-C15:0 ACP | cytosol | 2.3.1.179, 2.3.1.41 | OCPOBL_03330 | -
b-ketoacyl synthetase (C15:0) | 15 H+ + 10 NADPH + 5 Malonyl-acyl-carrierprotein- + Fatty Acid (n-C5:0 ACP) => 5 CO2 + 5 H2O + 10 NADP + 5 ACP + pentadecanoyl-ACP (n-C15:0ACP) | cytosol | 2.3.1.179, 2.3.1.41 | OCPOBL_03330 | -
b-ketoacyl synthetase (Iso-C16:0) | 15 H+ + 10 NADPH + 5 Malonyl-acyl-carrierprotein- + Iso-C6:0 ACP => 5 CO2 + 5 H2O + 10 NADP + 5 ACP + Iso-C16:0 ACP | cytosol | 2.3.1.179, 2.3.1.41 | OCPOBL_03330 | -
b-ketoacyl synthetase (C17:0) | 18 H+ + 12 NADPH + 6 Malonyl-acyl-carrierprotein- + Fatty Acid (n-C5:0 ACP) => 6 CO2 + 6 H2O + 12 NADP + 6 ACP + heptadecanoyl-ACP (n-C17:0ACP) | cytosol | 2.3.1.179, 2.3.1.41 | OCPOBL_03330 | -
MALONYL-ACPDECARBOX-RXN | H+ + Malonyl-acyl-carrierprotein- => CO2 + Acetyl-ACP | cytosol | 2.3.1.179, 2.3.1.41 | OCPOBL_03330 | -
Acyl-[acyl-carrier-protein]:malonyl-[acyl-carrier-protein] C-acyltransferase (decarboxylating) | H+ + Malonyl-acyl-carrierprotein- + Acetyl-ACP => CO2 + ACP + Acetoacetyl-ACP | cytosol | 2.3.1.179, 2.3.1.41 | OCPOBL_03330 or OCPOBL_12785 | -

Genes: OCPOBL_12825, OCPOBL_03330, OCPOBL_12785

Subsystem: oleate biosynthesis IV (anaerobic)